One subsystem of AGORA2 Escherichia coli P0304816 14, a genome-scale metabolic model of Escherichia coli P0304816 14, version 2.01: 1145 reactions (part 2 of 6).

reaction | equation | compartment | EC | gene rule | PMID
Release of B12 by SIMPle Diffusion, periplasmatic | Adenosylcobalamin [cytosol] -> Adenosylcobalamin [periplasm] | several | - | - | -
2-Oxoglutarate diffusion extracellular to periplasm | 2-Oxoglutarate [extracellular space] <-> 2-Oxoglutarate [periplasm] | several | - | - | -
2-oxoglutarate reversible transport via symport, periplasmatic | 2-Oxoglutarate [periplasm] + H+ [periplasm] <-> 2-Oxoglutarate [cytosol] + H+ [cytosol] | several | - | - | -
L-alanyl-L-aspartate diffusion extracellular to periplasm | L-alanyl-L-aspartate [extracellular space] <-> L-alanyl-L-aspartate [periplasm] | several | - | - | -
L-alanyl-L-aspartate transport via ABC system, periplasmatic | L-alanyl-L-aspartate [periplasm] + ATP [cytosol] + H2O [cytosol] -> ADP [cytosol] + L-alanyl-L-aspartate [cytosol] + H+ [cytosol] + phosphate [cytosol] | several | - | - | -
L-alanyl-L-glutamine diffusion extracellular to periplasm | L-alanyl-L-glutamine [extracellular space] <-> L-alanyl-L-glutamine [periplasm] | several | - | - | -
L-alanyl-L-glutamine transport via ABC system, periplasmatic | L-alanyl-L-glutamine [periplasm] + ATP [cytosol] + H2O [cytosol] -> ADP [cytosol] + L-alanyl-L-glutamine [cytosol] + H+ [cytosol] + phosphate [cytosol] | several | - | - | -
L-alanyl-L-glutamate diffusion extracellular to periplasm | L-alanyl-L-glutamate [extracellular space] <-> L-alanyl-L-glutamate [periplasm] | several | - | - | -
L-alanyl-L-glutamate transport via ABC system, periplasmatic | L-alanyl-L-glutamate [periplasm] + ATP [cytosol] + H2O [cytosol] -> ADP [cytosol] + L-alanyl-L-glutamate [cytosol] + H+ [cytosol] + phosphate [cytosol] | several | - | - | -
L-alanylglycine diffusion extracellular to periplasm | L-alanylglycine [extracellular space] <-> L-alanylglycine [periplasm] | several | - | - | -
L-alanylglycine transport via ABC system, periplasmatic | L-alanylglycine [periplasm] + ATP [cytosol] + H2O [cytosol] -> ADP [cytosol] + L-alanylglycine [cytosol] + H+ [cytosol] + phosphate [cytosol] | several | - | - | -
L-alanyl-L-histidine diffusion extracellular to periplasm | L-alanyl-L-histidine [extracellular space] <-> L-alanyl-L-histidine [periplasm] | several | - | - | -
L-alanyl-L-histidine transport via ABC system, periplasmatic | L-alanyl-L-histidine [periplasm] + ATP [cytosol] + H2O [cytosol] -> ADP [cytosol] + L-alanyl-L-histidine [cytosol] + H+ [cytosol] + phosphate [cytosol] | several | - | - | -
L-alanyl-L-leucine diffusion extracellular to periplasm | L-alanyl-L-leucine [extracellular space] <-> L-alanyl-L-leucine [periplasm] | several | - | - | -
L-alanyl-L-leucine transport via ABC system, periplasmatic | L-alanyl-L-leucine [periplasm] + ATP [cytosol] + H2O [cytosol] -> ADP [cytosol] + L-alanyl-L-leucine [cytosol] + H+ [cytosol] + phosphate [cytosol] | several | - | - | -
L-alanyl-L-threonine diffusion extracellular to periplasm | L-alanyl-L-threonine [extracellular space] <-> L-alanyl-L-threonine [periplasm] | several | - | - | -
L-alanyl-L-threonine transport via ABC system, periplasmatic | L-alanyl-L-threonine [periplasm] + ATP [cytosol] + H2O [cytosol] -> ADP [cytosol] + L-alanyl-L-threonine [cytosol] + H+ [cytosol] + phosphate [cytosol] | several | - | - | -
D-alanine diffusion extracellular to periplasm | D-alanine [extracellular space] <-> D-alanine [periplasm] | several | - | - | -
D-Alanine Transport via Proton Symport, periplasmatic | D-alanine [periplasm] + H+ [periplasm] <-> D-alanine [cytosol] + H+ [cytosol] | several | - | - | -
L-alanine diffusion extracellular to periplasm | L-alanine [extracellular space] <-> L-alanine [periplasm] | several | - | - | -
Transport of Alanine via Pat4, periplasmatic | L-alanine [periplasm] <-> L-alanine [cytosol] | several | - | - | -
L-alanine transport in via proton symport, periplasmatic | L-alanine [periplasm] + H+ [periplasm] -> L-alanine [cytosol] + H+ [cytosol] | several | - | - | -
Allantoin diffusion extracellular to periplasm | Allantoin [extracellular space] <-> Allantoin [periplasm] | several | - | - | -
Allatoin transport in via proton symport, periplasmatic | Allantoin [periplasm] + H+ [periplasm] <-> Allantoin [cytosol] + H+ [cytosol] | several | - | - | -
4-Hydroxyalprazolam Glucuronide diffusion extracellular to periplasm | 4-Hydroxyalprazolam Glucuronide [extracellular space] <-> 4-Hydroxyalprazolam Glucuronide [periplasm] | several | - | - | -
Glucuronate transport in via proton symport 4-Hydroxyalprazolam Glucuronide, periplasmatic | 4-Hydroxyalprazolam Glucuronide [periplasm] + H+ [periplasm] -> 4-Hydroxyalprazolam Glucuronide [cytosol] + H+ [cytosol] | several | - | - | -
beta-glucuronidase reaction product export 4-Hydroxyalprazolam, periplasmatic | 4-Hydroxyalprazolam [cytosol] -> 4-Hydroxyalprazolam [periplasm] | several | - | - | -
4-Hydroxyalprazolam diffusion extracellular to periplasm | 4-Hydroxyalprazolam [extracellular space] <-> 4-Hydroxyalprazolam [periplasm] | several | - | - | -
Alpha-Hydroxyalprazolam Glucuronide diffusion extracellular to periplasm | Alpha-Hydroxyalprazolam Glucuronide [extracellular space] <-> Alpha-Hydroxyalprazolam Glucuronide [periplasm] | several | - | - | -
Glucuronate transport in via proton symport Alpha-Hydroxyalprazolam Glucuronide, periplasmatic | Alpha-Hydroxyalprazolam Glucuronide [periplasm] + H+ [periplasm] -> Alpha-Hydroxyalprazolam Glucuronide [cytosol] + H+ [cytosol] | several | - | - | -
beta-glucuronidase reaction product export Alpha-Hydroxyalprazolam, periplasmatic | Alpha-Hydroxyalprazolam [cytosol] -> Alpha-Hydroxyalprazolam [periplasm] | several | - | - | -
Alpha-Hydroxyalprazolam diffusion extracellular to periplasm | Alpha-Hydroxyalprazolam [extracellular space] <-> Alpha-Hydroxyalprazolam [periplasm] | several | - | - | -
Desmethylalfentanil Glucuronide (AM14 Glucuronide) diffusion extracellular to periplasm | Desmethylalfentanil Glucuronide (AM14 Glucuronide) [extracellular space] <-> Desmethylalfentanil Glucuronide (AM14 Glucuronide) [periplasm] | several | - | - | -
Glucuronate transport in via proton symport Desmethylalfentanil Glucuronide (AM14 Glucuronide), periplasmatic | Desmethylalfentanil Glucuronide (AM14 Glucuronide) [periplasm] + H+ [periplasm] -> Desmethylalfentanil Glucuronide (AM14 Glucuronide) [cytosol] + H+ [cytosol] | several | - | - | -
beta-glucuronidase reaction product export Desmethylalfentanil (AM14), periplasmatic | Desmethylalfentanil (AM14) [cytosol] -> Desmethylalfentanil (AM14) [periplasm] | several | - | - | -
Desmethylalfentanil (AM14) diffusion extracellular to periplasm | Desmethylalfentanil (AM14) [extracellular space] <-> Desmethylalfentanil (AM14) [periplasm] | several | - | - | -
beta-glucuronidase reaction product export AM1c (cyclosporine), periplasmatic | AM1c (cyclosporine) [cytosol] -> AM1c (cyclosporine) [periplasm] | several | - | - | -
AM1c (cyclosporine) diffusion extracellular to periplasm | AM1c (cyclosporine) [extracellular space] <-> AM1c (cyclosporine) [periplasm] | several | - | - | -
AM1c-glucuronide (cyclosporine) diffusion extracellular to periplasm | AM1c-glucuronide (cyclosporine) [extracellular space] <-> AM1c-glucuronide (cyclosporine) [periplasm] | several | - | - | -
Glucuronate transport in via proton symport AM1c-glucuronide (cyclosporine), periplasmatic | AM1c-glucuronide (cyclosporine) [periplasm] + H+ [periplasm] -> AM1c-glucuronide (cyclosporine) [cytosol] + H+ [cytosol] | several | - | - | -
N-(4-Hydroxyphenyl)Propanamide Glucuronide (AM5 Glucuronide) diffusion extracellular to periplasm | N-(4-Hydroxyphenyl)Propanamide Glucuronide (AM5 Glucuronide) [extracellular space] <-> N-(4-Hydroxyphenyl)Propanamide Glucuronide (AM5 Glucuronide) [periplasm] | several | - | - | -
Glucuronate transport in via proton symport N-(4-Hydroxyphenyl)Propanamide Glucuronide (AM5 Glucuronide), periplasmatic | N-(4-Hydroxyphenyl)Propanamide Glucuronide (AM5 Glucuronide) [periplasm] + H+ [periplasm] -> N-(4-Hydroxyphenyl)Propanamide Glucuronide (AM5 Glucuronide) [cytosol] + H+ [cytosol] | several | - | - | -
beta-glucuronidase reaction product export N-(4-Hydroxyphenyl)Propanamide (AM5), periplasmatic | N-(4-Hydroxyphenyl)Propanamide (AM5) [cytosol] -> N-(4-Hydroxyphenyl)Propanamide (AM5) [periplasm] | several | - | - | -
N-(4-Hydroxyphenyl)Propanamide (AM5) diffusion extracellular to periplasm | N-(4-Hydroxyphenyl)Propanamide (AM5) [extracellular space] <-> N-(4-Hydroxyphenyl)Propanamide (AM5) [periplasm] | several | - | - | -
Desmethylnoralfentanil Glucuronide (AM6 Glucuronide) diffusion extracellular to periplasm | Desmethylnoralfentanil Glucuronide (AM6 Glucuronide) [extracellular space] <-> Desmethylnoralfentanil Glucuronide (AM6 Glucuronide) [periplasm] | several | - | - | -
Glucuronate transport in via proton symport Desmethylnoralfentanil Glucuronide (AM6 Glucuronide), periplasmatic | Desmethylnoralfentanil Glucuronide (AM6 Glucuronide) [periplasm] + H+ [periplasm] -> Desmethylnoralfentanil Glucuronide (AM6 Glucuronide) [cytosol] + H+ [cytosol] | several | - | - | -
beta-glucuronidase reaction product export Desmethylnoralfentanil (AM6), periplasmatic | Desmethylnoralfentanil (AM6) [cytosol] -> Desmethylnoralfentanil (AM6) [periplasm] | several | - | - | -
Desmethylnoralfentanil (AM6) diffusion extracellular to periplasm | Desmethylnoralfentanil (AM6) [extracellular space] <-> Desmethylnoralfentanil (AM6) [periplasm] | several | - | - | -
Carboxylamiodarone Glucuronide (M19) diffusion extracellular to periplasm | Carboxylamiodarone Glucuronide (M19) [extracellular space] <-> Carboxylamiodarone Glucuronide (M19) [periplasm] | several | - | - | -
Glucuronate transport in via proton symport Carboxylamiodarone Glucuronide (M19), periplasmatic | Carboxylamiodarone Glucuronide (M19) [periplasm] + H+ [periplasm] -> Carboxylamiodarone Glucuronide (M19) [cytosol] + H+ [cytosol] | several | - | - | -
beta-glucuronidase reaction product export Carboxylamiodarone (M12), periplasmatic | Carboxylamiodarone (M12) [cytosol] -> Carboxylamiodarone (M12) [periplasm] | several | - | - | -
Carboxylamiodarone (M12) diffusion extracellular to periplasm | Carboxylamiodarone (M12) [extracellular space] <-> Carboxylamiodarone (M12) [periplasm] | several | - | - | -
Amiodarone Glucuronide (M16) diffusion extracellular to periplasm | Amiodarone Glucuronide (M16) [extracellular space] <-> Amiodarone Glucuronide (M16) [periplasm] | several | - | - | -
Glucuronate transport in via proton symport Amiodarone Glucuronide (M16), periplasmatic | Amiodarone Glucuronide (M16) [periplasm] + H+ [periplasm] -> Amiodarone Glucuronide (M16) [cytosol] + H+ [cytosol] | several | - | - | -
beta-glucuronidase reaction product export Amiodarone, periplasmatic | Amiodarone [cytosol] -> Amiodarone [periplasm] | several | - | - | -
Amiodarone diffusion extracellular to periplasm | Amiodarone [extracellular space] <-> Amiodarone [periplasm] | several | - | - | -
Amantadine M6 Glucuronide diffusion extracellular to periplasm | Amantadine M6 Glucuronide [extracellular space] <-> Amantadine M6 Glucuronide [periplasm] | several | - | - | -
Glucuronate transport in via proton symport Amantadine M6 Glucuronide, periplasmatic | Amantadine M6 Glucuronide [periplasm] + H+ [periplasm] -> Amantadine M6 Glucuronide [cytosol] + H+ [cytosol] | several | - | - | -
beta-glucuronidase reaction product export Oxidation Product Of M3 M6, periplasmatic | Oxidation Product Of M3 M6 [cytosol] -> Oxidation Product Of M3 M6 [periplasm] | several | - | - | -
Oxidation Product Of M3 M6 diffusion extracellular to periplasm | Oxidation Product Of M3 M6 [extracellular space] <-> Oxidation Product Of M3 M6 [periplasm] | several | - | - | -
4-Aminobenzoylglycine Glucuronide diffusion extracellular to periplasm | 4-Aminobenzoylglycine Glucuronide [extracellular space] <-> 4-Aminobenzoylglycine Glucuronide [periplasm] | several | - | - | -
Glucuronate transport in via proton symport 4-Aminobenzoylglycine Glucuronide, periplasmatic | 4-Aminobenzoylglycine Glucuronide [periplasm] + H+ [periplasm] -> 4-Aminobenzoylglycine Glucuronide [cytosol] + H+ [cytosol] | several | - | - | -
beta-glucuronidase reaction product export 4-Aminobenzoylglycine, periplasmatic | 4-Aminobenzoylglycine [cytosol] -> 4-Aminobenzoylglycine [periplasm] | several | - | - | -
4-Aminobenzoylglycine diffusion extracellular to periplasm | 4-Aminobenzoylglycine [extracellular space] <-> 4-Aminobenzoylglycine [periplasm] | several | - | - | -
7-Amino Nitrozepam diffusion extracellular to periplasm | 7-Amino Nitrozepam [extracellular space] <-> 7-Amino Nitrozepam [periplasm] | several | - | - | -
L-arabinose diffusion extracellular to periplasm | L-arabinose [extracellular space] <-> L-arabinose [periplasm] | several | - | - | -
L-arabinose transport via ABC system, periplasmatic | L-arabinose [periplasm] + ATP [cytosol] + H2O [cytosol] -> ADP [cytosol] + L-arabinose [cytosol] + H+ [cytosol] + phosphate [cytosol] | several | 3.6.3.17 | - | -
Arbutin diffusion extracellular to periplasm | Arbutin [extracellular space] <-> Arbutin [periplasm] | several | - | - | -
arbutin transport via PEP:Pyr PTS, periplasmatic | Arbutin [periplasm] + Phosphoenolpyruvate [cytosol] -> Arbutin 6-phosphate [cytosol] + Pyruvate [cytosol] | several | - | - | -
L-arginine diffusion extracellular to periplasm | L-arginine [extracellular space] <-> L-arginine [periplasm] | several | - | - | -
Y+Lat2 Utilized Transport, periplasmatic | L-arginine [periplasm] + Ornithine [cytosol] <-> L-arginine [cytosol] + Ornithine [periplasm] | several | - | - | -
ornithine transport via ABC system, periplasmatic | ATP [cytosol] + H2O [cytosol] + Ornithine [periplasm] -> ADP [cytosol] + H+ [cytosol] + Ornithine [cytosol] + phosphate [cytosol] | several | 3.6.3.21 | - | -
putrescine/ornithine antiporter, periplasmatic | Ornithine [cytosol] + Putrescine [periplasm] <-> Ornithine [periplasm] + Putrescine [cytosol] | several | - | - | -
Ornithine diffusion extracellular to periplasm | Ornithine [extracellular space] <-> Ornithine [periplasm] | several | - | - | -
putrescine excretion (cytosol to extracellular), periplasmatic | Putrescine [cytosol] -> Putrescine [periplasm] | several | - | - | -
Putrescine-ABC transport, periplasmatic | ATP [cytosol] + H2O [cytosol] + Putrescine [periplasm] -> ADP [cytosol] + H+ [cytosol] + phosphate [cytosol] + Putrescine [cytosol] | several | 3.6.3.31 | - | -
putrescine transport in via proton symport, periplasmatic | H+ [periplasm] + Putrescine [periplasm] -> H+ [cytosol] + Putrescine [cytosol] | several | - | - | -
Putrescine diffusion extracellular to periplasm | Putrescine [extracellular space] <-> Putrescine [periplasm] | several | - | - | -
L-asparagine diffusion extracellular to periplasm | L-asparagine [extracellular space] <-> L-asparagine [periplasm] | several | - | - | -
L-asparagine reversible transport via proton symport, periplasmatic | L-asparagine [periplasm] + H+ [periplasm] <-> L-asparagine [cytosol] + H+ [cytosol] | several | - | - | -
arsenite diffusion extracellular to periplasm | arsenite [extracellular space] <-> arsenite [periplasm] | several | - | - | -
arsenite transport via diffusion, periplasmatic | arsenite [periplasm] <-> arsenite [cytosol] | several | - | - | -
arsenate diffusion extracellular to periplasm | arsenate [extracellular space] <-> arsenate [periplasm] | several | - | - | -
Arsenate transport via permease, periplasmatic | arsenate [periplasm] <-> arsenate [cytosol] | several | - | - | -
L-aspartate diffusion extracellular to periplasm | L-aspartate [extracellular space] <-> L-aspartate [periplasm] | several | - | - | -
L-aspartate transport via ABC system, periplasmatic | L-aspartate [periplasm] + ATP [cytosol] + H2O [cytosol] -> ADP [cytosol] + L-aspartate [cytosol] + H+ [cytosol] + phosphate [cytosol] | several | 3.6.3.21 | - | -
Aspartate transport via proton symport (2 H) irreversible, periplasmatic | L-aspartate [periplasm] + 2 H+ [periplasm] -> L-aspartate [cytosol] + 2 H+ [cytosol] | several | - | - | -
L-asparate transport via proton symport (3 H), periplasmatic | L-aspartate [periplasm] + 3 H+ [periplasm] -> L-aspartate [cytosol] + 3 H+ [cytosol] | several | - | - | -
beta-glucuronidase reaction product export atorvastatin-acid, periplasmatic | atorvastatin-acid [cytosol] -> atorvastatin-acid [periplasm] | several | - | - | -
atorvastatin-acid diffusion extracellular to periplasm | atorvastatin-acid [extracellular space] <-> atorvastatin-acid [periplasm] | several | - | - | -
atorvastatin-acyl-glucuronide / G2 diffusion extracellular to periplasm | atorvastatin-acyl-glucuronide / G2 [extracellular space] <-> atorvastatin-acyl-glucuronide / G2 [periplasm] | several | - | - | -
Glucuronate transport in via proton symport atorvastatin-acyl-glucuronide / G2, periplasmatic | atorvastatin-acyl-glucuronide / G2 [periplasm] + H+ [periplasm] -> atorvastatin-acyl-glucuronide / G2 [cytosol] + H+ [cytosol] | several | - | - | -
atorvastatin-ether-glucuronide -G1 diffusion extracellular to periplasm | atorvastatin-ether-glucuronide -G1 [extracellular space] <-> atorvastatin-ether-glucuronide -G1 [periplasm] | several | - | - | -
Glucuronate transport in via proton symport atorvastatin-ether-glucuronide -G1, periplasmatic | atorvastatin-ether-glucuronide -G1 [periplasm] + H+ [periplasm] -> atorvastatin-ether-glucuronide -G1 [cytosol] + H+ [cytosol] | several | - | - | -
atorvastatin-lactone-ether-glucuronide / G3 diffusion extracellular to periplasm | atorvastatin-lactone-ether-glucuronide / G3 [extracellular space] <-> atorvastatin-lactone-ether-glucuronide / G3 [periplasm] | several | - | - | -
Glucuronate transport in via proton symport atorvastatin-lactone-ether-glucuronide / G3, periplasmatic | atorvastatin-lactone-ether-glucuronide / G3 [periplasm] + H+ [periplasm] -> atorvastatin-lactone-ether-glucuronide / G3 [cytosol] + H+ [cytosol] | several | - | - | -
beta-glucuronidase reaction product export atorvastatin-lactone, periplasmatic | atorvastatin-lactone [cytosol] -> atorvastatin-lactone [periplasm] | several | - | - | -
atorvastatin-lactone diffusion extracellular to periplasm | atorvastatin-lactone [extracellular space] <-> atorvastatin-lactone [periplasm] | several | - | - | -
Bis-(P-Hydroxy-Phenyl)-Pyridyl-2-Methane Glucuronide diffusion extracellular to periplasm | Bis-(P-Hydroxy-Phenyl)-Pyridyl-2-Methane Glucuronide [extracellular space] <-> Bis-(P-Hydroxy-Phenyl)-Pyridyl-2-Methane Glucuronide [periplasm] | several | - | - | -
Glucuronate transport in via proton symport Bis-(P-Hydroxy-Phenyl)-Pyridyl-2-Methane Glucuronide, periplasmatic | Bis-(P-Hydroxy-Phenyl)-Pyridyl-2-Methane Glucuronide [periplasm] + H+ [periplasm] -> Bis-(P-Hydroxy-Phenyl)-Pyridyl-2-Methane Glucuronide [cytosol] + H+ [cytosol] | several | - | - | -
beta-glucuronidase reaction product export (Bis-(P-Hydroxyphenyl)-Pyridyl-2-Methane, periplasmatic | (Bis-(P-Hydroxyphenyl)-Pyridyl-2-Methane [cytosol] -> (Bis-(P-Hydroxyphenyl)-Pyridyl-2-Methane [periplasm] | several | - | - | -
(Bis-(P-Hydroxyphenyl)-Pyridyl-2-Methane diffusion extracellular to periplasm | (Bis-(P-Hydroxyphenyl)-Pyridyl-2-Methane [extracellular space] <-> (Bis-(P-Hydroxyphenyl)-Pyridyl-2-Methane [periplasm] | several | - | - | -
beta-glucuronidase reaction product export BILR 355, periplasmatic | BILR 355 [cytosol] -> BILR 355 [periplasm] | several | - | - | -
BILR 355 diffusion extracellular to periplasm | BILR 355 [extracellular space] <-> BILR 355 [periplasm] | several | - | - | -
BILR M10 diffusion extracellular to periplasm | BILR M10 [extracellular space] <-> BILR M10 [periplasm] | several | - | - | -
Glucuronate transport in via proton symport BILR M10, periplasmatic | BILR M10 [periplasm] + H+ [periplasm] -> BILR M10 [cytosol] + H+ [cytosol] | several | - | - | -
BILR M12 diffusion extracellular to periplasm | BILR M12 [extracellular space] <-> BILR M12 [periplasm] | several | - | - | -
Glucuronate transport in via proton symport BILR M12, periplasmatic | BILR M12 [periplasm] + H+ [periplasm] -> BILR M12 [cytosol] + H+ [cytosol] | several | - | - | -
beta-glucuronidase reaction product export BILR M14, periplasmatic | BILR M14 [cytosol] -> BILR M14 [periplasm] | several | - | - | -
BILR M14 diffusion extracellular to periplasm | BILR M14 [extracellular space] <-> BILR M14 [periplasm] | several | - | - | -
BILR M15 diffusion extracellular to periplasm | BILR M15 [extracellular space] <-> BILR M15 [periplasm] | several | - | - | -
Glucuronate transport in via proton symport BILR M15, periplasmatic | BILR M15 [periplasm] + H+ [periplasm] -> BILR M15 [cytosol] + H+ [cytosol] | several | - | - | -
BILR M16 diffusion extracellular to periplasm | BILR M16 [extracellular space] <-> BILR M16 [periplasm] | several | - | - | -
Glucuronate transport in via proton symport BILR M16, periplasmatic | BILR M16 [periplasm] + H+ [periplasm] -> BILR M16 [cytosol] + H+ [cytosol] | several | - | - | -
beta-glucuronidase reaction product export BILR M7, periplasmatic | BILR M7 [cytosol] -> BILR M7 [periplasm] | several | - | - | -
BILR M7 diffusion extracellular to periplasm | BILR M7 [extracellular space] <-> BILR M7 [periplasm] | several | - | - | -
Bosentan Glucuronide diffusion extracellular to periplasm | Bosentan Glucuronide [extracellular space] <-> Bosentan Glucuronide [periplasm] | several | - | - | -
Glucuronate transport in via proton symport Bosentan Glucuronide, periplasmatic | Bosentan Glucuronide [periplasm] + H+ [periplasm] -> Bosentan Glucuronide [cytosol] + H+ [cytosol] | several | - | - | -
beta-glucuronidase reaction product export Bosentan, periplasmatic | Bosentan [cytosol] -> Bosentan [periplasm] | several | - | - | -
Bosentan diffusion extracellular to periplasm | Bosentan [extracellular space] <-> Bosentan [periplasm] | several | - | - | -
Biotin diffusion extracellular to periplasm | Biotin [extracellular space] <-> Biotin [periplasm] | several | - | - | -
Biotin uptake via permease (reversible), periplasmatic | Biotin [periplasm] <-> Biotin [cytosol] | several | - | - | -
butanesulfonate diffusion extracellular to periplasm | butanesulfonate [extracellular space] <-> butanesulfonate [periplasm] | several | - | - | -
butanesulfonate transport via ABC system, periplasmatic | ATP [cytosol] + butanesulfonate [periplasm] + H2O [cytosol] -> ADP [cytosol] + butanesulfonate [cytosol] + H+ [cytosol] + phosphate [cytosol] | several | - | - | -
Benzamide transport via proton symport, periplasm | Benzamide [periplasm] + H+ [periplasm] <-> Benzamide [cytosol] + H+ [cytosol] | several | - | - | -
Benzoic Acid Glucuronide diffusion extracellular to periplasm | Benzoic Acid Glucuronide [extracellular space] <-> Benzoic Acid Glucuronide [periplasm] | several | - | - | -
Glucuronate transport in via proton symport Benzoic Acid Glucuronide, periplasmatic | Benzoic Acid Glucuronide [periplasm] + H+ [periplasm] -> Benzoic Acid Glucuronide [cytosol] + H+ [cytosol] | several | - | - | -
beta-glucuronidase reaction product export Benzoate, periplasmatic | benzoate [cytosol] -> benzoate [periplasm] | several | - | - | -
benzoate diffusion extracellular to periplasm | benzoate [extracellular space] <-> benzoate [periplasm] | several | - | - | -
chenodeoxycholate diffusion extracellular to periplasm | chenodeoxycholate [extracellular space] <-> chenodeoxycholate [periplasm] | several | - | - | -
Bile acid transport, chenodeoxycholate, periplasmatic | chenodeoxycholate [periplasm] + H+ [periplasm] <-> chenodeoxycholate [cytosol] + H+ [cytosol] | several | - | - | -
calcium(2+) diffusion extracellular to periplasm | calcium(2+) [extracellular space] <-> calcium(2+) [periplasm] | several | 3.6.3.8 | - | -
Calcium transport via proton antiport, irreversible, periplasmatic | calcium(2+) [periplasm] + H+ [cytosol] -> calcium(2+) [cytosol] + H+ [periplasm] | several | - | - | -
S-carboxy ibuprofen glucuronide diffusion extracellular to periplasm | S-carboxy ibuprofen glucuronide [extracellular space] <-> S-carboxy ibuprofen glucuronide [periplasm] | several | - | - | -
Glucuronate transport in via proton symport (in),S-carboxy ibuprofen glucuronide, periplasmatic | S-carboxy ibuprofen glucuronide [periplasm] + H+ [periplasm] -> S-carboxy ibuprofen glucuronide [cytosol] + H+ [cytosol] | several | - | - | -
beta-glucuronidase reaction product export,S-carboxy ibuprofen, periplasmatic | S-carboxy ibuprofen [cytosol] -> S-carboxy ibuprofen [periplasm] | several | - | - | -
S-carboxy ibuprofen diffusion extracellular to periplasm | S-carboxy ibuprofen [extracellular space] <-> S-carboxy ibuprofen [periplasm] | several | - | - | -
Cob(I)alamin diffusion extracellular to periplasm | Cob(I)alamin [extracellular space] <-> Cob(I)alamin [periplasm] | several | - | - | -
Cob(1)alamin transport via ABC system, periplasmatic | ATP [cytosol] + Cob(I)alamin [periplasm] + H2O [cytosol] -> ADP [cytosol] + Cob(I)alamin [cytosol] + H+ [cytosol] + phosphate [cytosol] | several | 3.6.3.33 | - | -
Cobalamin secretion, periplasmatic | Cob(I)alamin [cytosol] -> Cob(I)alamin [periplasm] | several | - | - | -
Cob(II)alamin diffusion extracellular to periplasm | Cob(II)alamin [extracellular space] <-> Cob(II)alamin [periplasm] | several | - | - | -
Cob(II)alamin transport via ABC system, periplasmatic | ATP [cytosol] + Cob(II)alamin [periplasm] + H2O [cytosol] -> ADP [cytosol] + Cob(II)alamin [cytosol] + H+ [cytosol] + phosphate [cytosol] | several | - | - | -
Carbamazepine Glucuronide diffusion extracellular to periplasm | Carbamazepine Glucuronide [extracellular space] <-> Carbamazepine Glucuronide [periplasm] | several | - | - | -
Glucuronate transport in via proton symport Carbamazepine Glucuronide, periplasmatic | Carbamazepine Glucuronide [periplasm] + H+ [periplasm] -> Carbamazepine Glucuronide [cytosol] + H+ [cytosol] | several | - | - | -
beta-glucuronidase reaction product export Carbamazepine, periplasmatic | Carbamazepine [cytosol] -> Carbamazepine [periplasm] | several | - | - | -
Carbamazepine diffusion extracellular to periplasm | Carbamazepine [extracellular space] <-> Carbamazepine [periplasm] | several | - | - | -
cadmium transport out via ABC system, periplasmatic | ATP [cytosol] + Cadmium [cytosol] + H2O [cytosol] -> ADP [cytosol] + Cadmium [periplasm] + H+ [cytosol] + phosphate [cytosol] | several | - | - | -
Cadmium diffusion extracellular to periplasm | Cadmium [extracellular space] <-> Cadmium [periplasm] | several | - | - | -
CD6168 Glucuronide diffusion extracellular to periplasm | CD6168 Glucuronide [extracellular space] <-> CD6168 Glucuronide [periplasm] | several | - | - | -
Glucuronate transport in via proton symport CD6168 Glucuronide, periplasmatic | CD6168 Glucuronide [periplasm] + H+ [periplasm] -> CD6168 Glucuronide [cytosol] + H+ [cytosol] | several | - | - | -
beta-glucuronidase reaction product export CD6168, periplasmatic | CD6168 [cytosol] -> CD6168 [periplasm] | several | - | - | -
CD6168 diffusion extracellular to periplasm | CD6168 [extracellular space] <-> CD6168 [periplasm] | several | - | - | -
cellobiose diffusion extracellular to periplasm | cellobiose [extracellular space] <-> cellobiose [periplasm] | several | - | - | -
cellobiose transport via PEPPyr PTS, periplasmatic | cellobiose [periplasm] + Phosphoenolpyruvate [cytosol] -> 6-Phospho-beta-D-glucosyl-(1,4)-D-glucose [cytosol] + Pyruvate [cytosol] | several | - | - | -
L-cysteinylglycine diffusion extracellular to periplasm | L-cysteinylglycine [extracellular space] <-> L-cysteinylglycine [periplasm] | several | - | - | -
L-cysteinylglycine transport via ABC system, periplasmatic | ATP [cytosol] + L-cysteinylglycine [periplasm] + H2O [cytosol] -> ADP [cytosol] + L-cysteinylglycine [cytosol] + H+ [cytosol] + phosphate [cytosol] | several | - | - | -
Chloramphenicol 3-Glucuronide diffusion extracellular to periplasm | Chloramphenicol 3-Glucuronide [extracellular space] <-> Chloramphenicol 3-Glucuronide [periplasm] | several | - | - | -
Glucuronate transport in via proton symport Chloramphenicol 3-Glucuronide, periplasmatic | Chloramphenicol 3-Glucuronide [periplasm] + H+ [periplasm] -> Chloramphenicol 3-Glucuronide [cytosol] + H+ [cytosol] | several | - | - | -
beta-glucuronidase reaction product export Chloramphenicol, periplasmatic | Chloramphenicol [cytosol] -> Chloramphenicol [periplasm] | several | - | - | -
Chloramphenicol diffusion extracellular to periplasm | Chloramphenicol [extracellular space] <-> Chloramphenicol [periplasm] | several | - | - | -
Cholate diffusion extracellular to periplasm | Cholate [extracellular space] <-> Cholate [periplasm] | several | - | - | -
Bile acid transport, cholate, periplasmatic | Cholate [periplasm] + H+ [periplasm] <-> Cholate [cytosol] + H+ [cytosol] | several | - | - | -
Choline diffusion extracellular to periplasm | Choline [extracellular space] <-> Choline [periplasm] | several | - | - | -
choline transport via proton symport, reversible, periplasmatic | Choline [periplasm] + H+ [periplasm] <-> Choline [cytosol] + H+ [cytosol] | several | - | - | -
Citrate diffusion extracellular to periplasm | Citrate [extracellular space] <-> Citrate [periplasm] | several | - | - | -
Citrate transport via succinate antiport, periplasmatic | Citrate [periplasm] + Succinate [cytosol] <-> Citrate [cytosol] + Succinate [periplasm] | several | - | - | -
succinate transport via proton symport (2 H), periplasmatic | 2 H+ [periplasm] + Succinate [periplasm] -> 2 H+ [cytosol] + Succinate [cytosol] | several | - | - | -
Succinate transport via diffusion, periplasmatic | Succinate [cytosol] <-> Succinate [periplasm] | several | - | - | -
Succintate transport via proton symport (3 H), periplasmatic | 3 H+ [periplasm] + Succinate [periplasm] -> 3 H+ [cytosol] + Succinate [cytosol] | several | - | - | -
Succinate diffusion extracellular to periplasm | Succinate [extracellular space] <-> Succinate [periplasm] | several | - | - | -
Carboxycelecoxib Glucuronide diffusion extracellular to periplasm | Carboxycelecoxib Glucuronide [extracellular space] <-> Carboxycelecoxib Glucuronide [periplasm] | several | - | - | -
Glucuronate transport in via proton symport Carboxycelecoxib Glucuronide, periplasmatic | Carboxycelecoxib Glucuronide [periplasm] + H+ [periplasm] -> Carboxycelecoxib Glucuronide [cytosol] + H+ [cytosol] | several | - | - | -
beta-glucuronidase reaction product export Carboxycelecoxib, periplasmatic | Carboxycelecoxib [cytosol] -> Carboxycelecoxib [periplasm] | several | - | - | -
Carboxycelecoxib diffusion extracellular to periplasm | Carboxycelecoxib [extracellular space] <-> Carboxycelecoxib [periplasm] | several | - | - | -
Celecoxib Glucuronide diffusion extracellular to periplasm | Celecoxib Glucuronide [extracellular space] <-> Celecoxib Glucuronide [periplasm] | several | - | - | -
Glucuronate transport in via proton symport Celecoxib Glucuronide, periplasmatic | Celecoxib Glucuronide [periplasm] + H+ [periplasm] -> Celecoxib Glucuronide [cytosol] + H+ [cytosol] | several | - | - | -
beta-glucuronidase reaction product export Celecoxib, periplasmatic | Celecoxib [cytosol] -> Celecoxib [periplasm] | several | - | - | -
Celecoxib diffusion extracellular to periplasm | Celecoxib [extracellular space] <-> Celecoxib [periplasm] | several | - | - | -
beta-glucuronidase reaction product export Clopidogrel Carboxylic Acid, periplasmatic | Clopidogrel Carboxylic Acid [cytosol] -> Clopidogrel Carboxylic Acid [periplasm] | several | - | - | -
Clopidogrel Carboxylic Acid diffusion extracellular to periplasm | Clopidogrel Carboxylic Acid [extracellular space] <-> Clopidogrel Carboxylic Acid [periplasm] | several | - | - | -
Clopidogrel Acyl-Beta-D-Glucuronide diffusion extracellular to periplasm | Clopidogrel Acyl-Beta-D-Glucuronide [extracellular space] <-> Clopidogrel Acyl-Beta-D-Glucuronide [periplasm] | several | - | - | -
Glucuronate transport in via proton symport Clopidogrel Acyl-Beta-D-Glucuronide, periplasmatic | Clopidogrel Acyl-Beta-D-Glucuronide [periplasm] + H+ [periplasm] -> Clopidogrel Acyl-Beta-D-Glucuronide [cytosol] + H+ [cytosol] | several | - | - | -
Chloride diffusion extracellular to periplasm | Chloride [extracellular space] <-> Chloride [periplasm] | several | - | - | -
Major Facilitator(MFS) TCDB:2.A.1.14.6, periplasmatic | Chloride [periplasm] <-> Chloride [cytosol] | several | - | - | -
carbon dioxide diffusion extracellular to periplasm | CO2 [extracellular space] <-> CO2 [periplasm] | several | - | - | -
CO2 Transporter via Diffusion, periplasmatic | CO2 [periplasm] <-> CO2 [cytosol] | several | - | - | -
Co2+ diffusion extracellular to periplasm | Co2+ [extracellular space] <-> Co2+ [periplasm] | several | - | - | -
cobalt transport in/out via permease (no H+), periplasmatic | Co2+ [cytosol] <-> Co2+ [periplasm] | several | - | - | -
L-Carnitine diffusion extracellular to periplasm | L-Carnitine [extracellular space] <-> L-Carnitine [periplasm] | several | - | - | -
Carnitine/butyrobetaine antiporter, periplasmatic | L-Carnitine [periplasm] + gamma-butyrobetaine [cytosol] <-> L-Carnitine [cytosol] + gamma-butyrobetaine [periplasm] | several | - | - | -
gamma-butyrobetaine diffusion extracellular to periplasm | gamma-butyrobetaine [extracellular space] <-> gamma-butyrobetaine [periplasm] | several | - | - | -
beta-glucuronidase reaction product export cerivastatin-M1, periplasmatic | cerivastatin-M1 [cytosol] -> cerivastatin-M1 [periplasm] | several | - | - | -
cerivastatin-M1 diffusion extracellular to periplasm | cerivastatin-M1 [extracellular space] <-> cerivastatin-M1 [periplasm] | several | - | - | -
beta-glucuronidase reaction product export cerivastatin-M23, periplasmatic | cerivastatin-M23 [cytosol] -> cerivastatin-M23 [periplasm] | several | - | - | -
cerivastatin-M23 diffusion extracellular to periplasm | cerivastatin-M23 [extracellular space] <-> cerivastatin-M23 [periplasm] | several | - | - | -
cytosine diffusion extracellular to periplasm | cytosine [extracellular space] <-> cytosine [periplasm] | several | - | - | -
cytosine transport in via proton symport, periplasmatic | cytosine [periplasm] + H+ [periplasm] -> cytosine [cytosol] + H+ [cytosol] | several | - | - | -

Subsystem: Transport, periplasmatic